Tyrosine, Tryptophan, and Phenylalanine Metabolism in Escherichia coli (genome 562.55296)
Subsystem of BiGGr 562_55296, a genome-scale metabolic model of Escherichia coli (genome 562.55296). It holds 24 reactions and 24 genes.
The model file names no subsystems; reactions are grouped by the subsystem or pathway that their identifiers have in BiGG, VMH, KEGG or MetaCyc, so a group may be only a fragment of its pathway.

1. 3-deoxy-D-arabino-heptulosonate 7-phosphate synthetase (DDPA), EC 2.5.1.54
   D-erythrose 4-phosphate(2-) + H2O + phosphonatoenolpyruvate → 7-phospho-2-dehydro-3-deoxy-D-arabino-heptonate + phosphate  (cytosol)
   Genes: HPMMEPBK_01801 or HPMMEPBK_04454 or HPMMEPBK_00803

2. 3-dehydroquinate synthase (DHQS), EC 4.2.3.4
   7-phospho-2-dehydro-3-deoxy-D-arabino-heptonate → 3-dehydroquinate + phosphate  (cytosol)
   Genes: HPMMEPBK_02665

3. 3-dehydroquinate dehydratase, irreversible (DHQTi), EC 4.2.1.10
   3-dehydroquinate → 3-dehydroshikimate + H2O  (cytosol)
   Genes: HPMMEPBK_00792

4. shikimate dehydrogenase (SHK3Dr), EC 1.1.1.25, 1.1.1.282
   3-dehydroshikimate + hydron + NADPH(4-) ⇌ NADP(3-) + shikimate  (cytosol)
   Genes: HPMMEPBK_02556 or HPMMEPBK_00791

5. Quinate dehydrogenase (NADP) (QUINDHyi)
   NADP(3-) + (-)-quinic acid → 3-dehydroquinate + 2 hydron + NADPH(4-)  (cytosol)
   Genes: HPMMEPBK_00791

6. indole-3-glycerol-phosphate synthase (IGPS), EC 4.1.1.48
   1-(2-carboxylatophenylamino)-1-deoxy-D-ribulose 5-phosphate(3-) + hydron → (1S,2R)-1-C-(indol-3-yl)glycerol 3-phosphate(2-) + CO2 + H2O  (cytosol)
   Genes: HPMMEPBK_00346

7. tryptophan synthase (indoleglycerol phosphate) (TRPS3), EC 4.1.2.8, 4.2.1.20
   (1S,2R)-1-C-(indol-3-yl)glycerol 3-phosphate(2-) → glyceraldehyde 3-phosphate(2-) + 3H-indole  (cytosol)
   Genes: HPMMEPBK_00344 and HPMMEPBK_00345

8. Tryptophanase (L-tryptophan) (TRPAS2), EC 4.1.99.1
   H2O + L-tryptophan zwitterion ⇌ 3H-indole + ammonium + pyruvate  (cytosol)
   Genes: HPMMEPBK_02995

9. tryptophan synthase (indole) (TRPS2), EC 4.2.1.122, 4.2.1.20
   3H-indole + L-serine → H2O + L-tryptophan zwitterion  (cytosol)
   Genes: HPMMEPBK_00344 and HPMMEPBK_00345

10. tryptophan synthase (indoleglycerol phosphate) (TRPS1), EC 4.2.1.20
   (1S,2R)-1-C-(indol-3-yl)glycerol 3-phosphate(2-) + L-serine → glyceraldehyde 3-phosphate(2-) + H2O + L-tryptophan zwitterion  (cytosol)
   Genes: HPMMEPBK_00344 and HPMMEPBK_00345

11. prephenate dehydratase (PPNDH), EC 4.2.1.51, 4.2.1.91
   hydron + prephenate(2-) → CO2 + H2O + keto-phenylpyruvate  (cytosol)
   Genes: HPMMEPBK_01799

12. phenylalanine transaminase (PHETA1), EC 2.6.1.1, 2.6.1.5, 2.6.1.57
   2-oxoglutarate(2-) + L-phenylalanine zwitterion ⇌ L-glutamate(1-) + keto-phenylpyruvate  (cytosol)
   Genes: HPMMEPBK_03356 or HPMMEPBK_00035 or HPMMEPBK_03055

13. tyrosine transaminase (TYRTA), EC 2.6.1.1, 2.6.1.5, 2.6.1.57
   2-oxoglutarate(2-) + L-tyrosine ⇌ 3-(4-hydroxyphenyl)pyruvate + L-glutamate(1-)  (cytosol)
   Genes: HPMMEPBK_03356 or HPMMEPBK_00035 or HPMMEPBK_03055

14. shikimate kinase (SHKK), EC 2.7.1.71
   ATP(4-) + shikimate → ADP(3-) + hydron + 3-phosphonatoshikimate(3-)  (cytosol)
   Genes: HPMMEPBK_02666 or HPMMEPBK_04101

15. 3-phosphoshikimate 1-carboxyvinyltransferase (PSCVT), EC 2.5.1.19
   phosphonatoenolpyruvate + 3-phosphonatoshikimate(3-) ⇌ 5-O-(1-carboxylatovinyl)-3-phosphonatoshikimate + phosphate  (cytosol)
   Genes: HPMMEPBK_00015

16. chorismate synthase (CHORS), EC 4.2.3.5
   5-O-(1-carboxylatovinyl)-3-phosphonatoshikimate → chorismate(2-) + phosphate  (cytosol)
   Genes: HPMMEPBK_01445

17. anthranilate synthase (ANS), EC 4.1.3.27
   chorismate(2-) + L-glutamine → anthranilate + L-glutamate(1-) + hydron + pyruvate  (cytosol)
   Genes: HPMMEPBK_00347 and HPMMEPBK_00348

18. anthranilate phosphoribosyltransferase (ANPRT), EC 2.4.2.18
   anthranilate + 5-O-phosphonato-alpha-D-ribofuranosyl diphosphate(5-) → diphosphate(3-) + N-(5-phosphonato-beta-D-ribosyl)anthranilate  (cytosol)
   Genes: HPMMEPBK_00347

19. phosphoribosylanthranilate isomerase (irreversible) (PRAIi), EC 5.3.1.24
   N-(5-phosphonato-beta-D-ribosyl)anthranilate → 1-(2-carboxylatophenylamino)-1-deoxy-D-ribulose 5-phosphate(3-)  (cytosol)
   Genes: HPMMEPBK_00346

20. acetyl-CoA:anthranilate acetyltransferase (ACANTHAT)
   acetyl-CoA(4-) + anthranilate → N-acetylanthranilate + coenzyme A(4-)  (cytosol)
   Genes: HPMMEPBK_00576

21. chorismate mutase (CHORM), EC 5.4.99.5
   chorismate(2-) → prephenate(2-)  (cytosol)
   Genes: HPMMEPBK_01799 or HPMMEPBK_01800

22. prephenate dehydrogenase (PPND), EC 1.3.1.12
   NAD(1-) + prephenate(2-) → 3-(4-hydroxyphenyl)pyruvate + CO2 + NADH(2-)  (cytosol)
   Genes: HPMMEPBK_01800

23. phospho-L-tyrosine phosphatase (periplasmic) (TYRPpp)
   H2O + O(4)-phosphonatotyrosine(2-) → phosphate + L-tyrosine  (periplasm)
   Genes: HPMMEPBK_03358

24. Quinate dehydrogenase (QUINDH), EC 1.1.1.24, 1.1.1.282
   NAD(1-) + (-)-quinic acid → 3-dehydroquinate + 2 hydron + NADH(2-)  (cytosol)
   Genes: HPMMEPBK_00791